C4 photosynthetic carbon assimilation cycle, NADP-ME type in an organism or community that the file does not name
Subsystem of cvulgaris_SEED_model (BioSystemsUM/merlinv4_paper), a genome-scale metabolic model of an organism or community that the file does not name. It holds 6 reactions.
The model file names no subsystems; reactions are grouped by the subsystem or pathway that their identifiers have in BiGG, VMH, KEGG or MetaCyc, so a group may be only a fragment of its pathway.

1. EX_pyr_e (rxn10929_d0)
   Pyruvate [stroma_0] ⇌ Pyruvate [cytosol_0]
   Genes: unknown gene

2. EX_pyr_e (rxn10929_m0)
   Pyruvate [mitochondria_0] ⇌ Pyruvate [cytosol_0]
   Genes: unknown gene

3. EX_pyr_e (rxn10929_x0)
   Pyruvate [peroxisome_0] ⇌ Pyruvate [cytosol_0]
   Genes: unknown gene

4. EX_mal_L_e (rxn10967_d0)
   L-Malate [stroma_0] ⇌ L-Malate [cytosol_0]
   Genes: unknown gene

5. EX_mal_L_e (rxn10967_m0)
   L-Malate [mitochondria_0] ⇌ L-Malate [cytosol_0]
   Genes: unknown gene

6. EX_mal_L_e (rxn10967_x0)
   L-Malate [peroxisome_0] ⇌ L-Malate [cytosol_0]
   Genes: unknown gene